cellulose degradation II (fungi) in Serinicoccus marinus
Subsystem of Serinicoccus-marinus (paromita98/RECONSTRUCTION-OF-GENOME-SCALE-METABOLIC-MODEL), a genome-scale metabolic model of Serinicoccus marinus. It holds 16 reactions and 2 genes.

- H2O + CELB -> 2 beta-D-Glucose in the cytosol. cellobiose glucohydrolase (EC 3.2.1.21), encoded by NZ_CP043808_1_1157614_1159017.
- H2O + CELB -> 2 D-Glucose in the cytosol. cellobiose glucohydrolase (EC 3.2.1.21), encoded by NZ_CP043808_1_1157614_1159017.
- H2O + alpha-Methyl-D-glucoside <-> D-Glucose + Methanol in the cytosol. beta-glucosidase (methyl-alpha-D-glucoside) (EC 3.2.1.21), encoded by NZ_CP043808_1_1157614_1159017.
- H2O + beta-Methylglucoside <-> D-Glucose + Methanol in the cytosol. beta-glucosidase (EC 3.2.1.21), encoded by NZ_CP043808_1_1157614_1159017.
- H2O + beta-D-Glucosyl-2-coumarinate -> D-Glucose + 2-Coumarinate in the cytosol. beta-D-Glucosyl-2-coumarinate glucohydrolase (EC 3.2.1.21), encoded by NZ_CP043808_1_1157614_1159017.
- H2O + D-Glucoside -> D-Glucose + ROH in the cytosol. D-Glucoside glucohydrolase (EC 3.2.1.21), encoded by NZ_CP043808_1_1157614_1159017.
- H2O + Cyanoglycoside -> D-Glucose + Cyanohydrin in the cytosol. Cyanoglycoside glucohydrolase (EC 3.2.1.21), encoded by NZ_CP043808_1_1157614_1159017. KEGG R04949; MetaNetX MNXR109242.
- H2O + beta-Cellobiose -> 2 beta-D-Glucose in the cytosol. cellobiose glucohydrolase (EC 3.2.1.21), encoded by NZ_CP043808_1_1157614_1159017.
- H2O + alpha-Cellobiose -> 2 ALPHA-D-GLUCOSE in the cytosol. cellobiose glucohydrolase (EC 3.2.1.21), encoded by NZ_CP043808_1_1157614_1159017.
- H2O + Cyanoglycoside -> beta-D-Glucose + Cyanohydrin in the cytosol. Cyanoglycoside glucohydrolase (EC 3.2.1.21), encoded by NZ_CP043808_1_1157614_1159017.
- H2O + Cyanoglycoside -> Cyanohydrin + ALPHA-D-GLUCOSE in the cytosol. Cyanoglycoside glucohydrolase (EC 3.2.1.21), encoded by NZ_CP043808_1_1157614_1159017.
- H2O + beta-D-Glucosyl-2-coumarinate -> beta-D-Glucose + 2-Coumarinate in the cytosol. beta-D-Glucosyl-2-coumarinate glucohydrolase (EC 3.2.1.21), encoded by NZ_CP043808_1_1157614_1159017.
- H2O + beta-D-Glucosyl-2-coumarinate -> 2-Coumarinate + ALPHA-D-GLUCOSE in the cytosol. beta-D-Glucosyl-2-coumarinate glucohydrolase (EC 3.2.1.21), encoded by NZ_CP043808_1_1157614_1159017.
- H2O + Cellulose -> beta-D-Glucose in the cytosol. 1,4-beta-D-Glucan glucohydrolase (EC 3.2.1.21), encoded by NZ_CP043808_1_1157614_1159017.
- H2O + Cellotetraose -> 2 CELB in the extracellular space. Exo-cellobiohydrolase (EC 3.2.1.91), encoded by NZ_CP043808_1_1157608_1158999.
- 499 H2O + Cellulose-e0 -> 500 D-Glucose in the extracellular space. Extracellular cellulose degradation (EC 3.2.1.21), encoded by NZ_CP043808_1_1157614_1159017.

Genes: NZ_CP043808_1_1157614_1159017, NZ_CP043808_1_1157608_1158999